Pyruvate metabolism - Chlamydia pecorum W73
KEGG pathway cper00620
Organism: Chlamydia pecorum W73 (Prokaryotes > Bacteria > Chlamydiota > Chlamydia)
The steps and any description are KEGG's general ones. This genome's genes are matched to them by orthology.
Class: Metabolism > Carbohydrate metabolism

[Pyruvate oxidation, pyruvate => acetyl-CoA (module M00307, complete in this genome)]
Step 1: Pyruvate + Thiamin diphosphate => 2-(alpha-Hydroxyethyl)thiamine diphosphate. Pyruvate + Thiamin diphosphate <=> 2-(alpha-Hydroxyethyl)thiamine diphosphate + CO2 (R00014, EC 1.2.4.1). Catalysed by pyruvate dehydrogenase E1 component subunit alpha: pdhA (CPE2_0463); pyruvate dehydrogenase E1 component subunit beta: pdhB (CPE2_0462).
Step 2: 2-(alpha-Hydroxyethyl)thiamine diphosphate + Enzyme N6-(lipoyl)lysine <=> [Dihydrolipoyllysine-residue acetyltransferase] S-acetyldihydrolipoyllysine + Thiamin diphosphate (R03270, EC 1.2.4.1). Catalysed by pyruvate dehydrogenase E1 component subunit alpha: pdhA; pyruvate dehydrogenase E1 component subunit beta: pdhB.
Step 3: [Dihydrolipoyllysine-residue acetyltransferase] S-acetyldihydrolipoyllysine <=> Acetyl-CoA + Enzyme N6-(dihydrolipoyl)lysine. Acetyl-CoA + Enzyme N6-(dihydrolipoyl)lysine <=> CoA + [Dihydrolipoyllysine-residue acetyltransferase] S-acetyldihydrolipoyllysine (R02569, EC 2.3.1.12). Catalysed by pyruvate dehydrogenase E2 component (dihydrolipoyllysine-residue acetyltransferase): pdhC (CPE2_0461).
- Alternative to steps 1-3: Pyruvate => Acetyl-CoA. Pyruvate + CoA + NAD+ <=> Acetyl-CoA + CO2 + NADH + H+ (R00209, EC 1.2.1.104). Catalysed by pyruvate dehydrogenase E1 component subunit alpha: pdhA; pyruvate dehydrogenase E1 component subunit beta: pdhB; dihydrolipoyl dehydrogenase: lpdA (CPE2_0893); pyruvate dehydrogenase E2 component (dihydrolipoyllysine-residue acetyltransferase): pdhC.
Step 4: Enzyme N6-(dihydrolipoyl)lysine <=> Enzyme N6-(lipoyl)lysine. Enzyme N6-(dihydrolipoyl)lysine + NAD+ <=> Enzyme N6-(lipoyl)lysine + NADH + H+ (R07618, EC 1.8.1.4). Catalysed by dihydrolipoyl dehydrogenase: lpdA.

[Further reactions]
- Oxaloacetate <=> (S)-Malate. (S)-Malate + NAD+ <=> Oxaloacetate + NADH + H+ (R00342, EC 1.1.1.37). Catalysed by malate dehydrogenase: mdhC (CPE2_0704).
- Phosphoenolpyruvate => Pyruvate. ATP + Pyruvate <=> ADP + Phosphoenolpyruvate (R00200, EC 2.7.1.40). Catalysed by pyruvate kinase: pyk (CPE2_0641).
- Acetyl-CoA => Malonyl-CoA. ATP + Acetyl-CoA + HCO3- <=> ADP + Orthophosphate + Malonyl-CoA (R00742, EC 6.4.1.2). Catalysed by acetyl-CoA carboxylase, biotin carboxylase subunit: accC (CPE2_0561); acetyl-CoA carboxylase carboxyl transferase subunit alpha: accA (CPE2_0370); acetyl-CoA carboxylase carboxyl transferase subunit beta: accD (CPE2_0337); acetyl-CoA carboxylase biotin carboxyl carrier protein: accB (CPE2_0562).
- Phosphoenolpyruvate => Pyruvate. Nucleoside triphosphate + Pyruvate <=> NDP + Phosphoenolpyruvate (R02320, EC 2.7.1.40). Catalysed by pyruvate kinase: pyk.
- Oxaloacetate <=> Phosphoenolpyruvate. GTP + Oxaloacetate <=> GDP + Phosphoenolpyruvate + CO2 (R00431, EC 4.1.1.32). Catalysed by phosphoenolpyruvate carboxykinase (GTP): pckA (CPE2_0875).
- Oxaloacetate <=> Phosphoenolpyruvate. ITP + Oxaloacetate <=> IDP + Phosphoenolpyruvate + CO2 (R00726, EC 4.1.1.32). Catalysed by phosphoenolpyruvate carboxykinase (GTP): pckA.
- (S)-Malate <=> Fumarate. (S)-Malate <=> Fumarate + H2O (R01082, EC 4.2.1.2). Catalysed by fumarate hydratase, class II: fumC (CPE2_0718).

[Modules complete in this genome]
- Pyruvate oxidation, pyruvate => acetyl-CoA (M00307)
